One subsystem of AGORA2 Bacillus velezensis UCMB5036, a genome-scale metabolic model of Bacillus velezensis UCMB5036, version 2.01: 9 reactions and 10 genes.

1. Acetyl Coenzyme A C-Acetyltransferase, EC 2.3.1.9
   2 Acetyl-CoA ⇌ Acetoacetyl-CoA + Coenzyme A  (cytosol)
   Genes: Bacillus_velezensis_UCMB5036__.RAST.CDS.2286 or (Bacillus_velezensis_UCMB5036__.RAST.CDS.3053 or Bacillus_velezensis_UCMB5036__.RAST.CDS.996) or (Bacillus_velezensis_UCMB5036__.RAST.CDS.996 or Bacillus_velezensis_UCMB5036__.RAST.CDS.3053)
   Rhea 21039; KEGG R00238; MetaNetX MNXR95194

2. anthranilate synthase, EC 4.1.3.27
   chorismate + L-glutamine → anthranilate + L-glutamate + proton + Pyruvate  (cytosol)
   Genes: Bacillus_velezensis_UCMB5036__.RAST.CDS.79 and Bacillus_velezensis_UCMB5036__.RAST.CDS.2120
   MetaNetX MNXR32743

3. anthranilate phosphoribosyltransferase, EC 2.4.2.18
   anthranilate + 5-Phospho-alpha-D-ribose 1-diphosphate → Diphosphate + N-(5-Phospho-D-ribosyl)anthranilate  (cytosol)
   Genes: Bacillus_velezensis_UCMB5036__.RAST.CDS.2119
   MetaNetX MNXR68365

4. phosphoribosylanthranilate isomerase, EC 5.3.1.24
   N-(5-Phospho-D-ribosyl)anthranilate ⇌ 1-(2-Carboxyphenylamino)-1-deoxy-D-ribulose 5-phosphate  (cytosol)
   Genes: Bacillus_velezensis_UCMB5036__.RAST.CDS.2117
   MetaNetX MNXR4422

5. indole-3-glycerol-phosphate synthase, EC 4.1.1.48
   1-(2-Carboxyphenylamino)-1-deoxy-D-ribulose 5-phosphate + proton → C-(3-Indolyl)-glycerol 3-phosphate + Carbon dioxide + Water  (cytosol)
   Genes: Bacillus_velezensis_UCMB5036__.RAST.CDS.2118
   MetaNetX MNXR3091

6. tryptophan synthase (indoleglycerol phosphate), EC 4.2.1.20
   C-(3-Indolyl)-glycerol 3-phosphate + L-serine → Glyceraldehyde 3-phosphate + Water + L-tryptophan  (cytosol)
   Genes: Bacillus_velezensis_UCMB5036__.RAST.CDS.2116 and Bacillus_velezensis_UCMB5036__.RAST.CDS.2115
   MetaNetX MNXR7565

7. (1S,2R)-1-C-(indol-3-yl)glycerol 3-phosphate, EC 4.2.1.20
   C-(3-Indolyl)-glycerol 3-phosphate ⇌ Glyceraldehyde 3-phosphate + Indole  (cytosol)
   Genes: Bacillus_velezensis_UCMB5036__.RAST.CDS.2116 and Bacillus_velezensis_UCMB5036__.RAST.CDS.2115
   MetaNetX MNXR9546

8. tryptophan synthase (indole), EC 4.2.1.122, 4.2.1.20
   Indole + L-serine → Water + L-tryptophan  (cytosol)
   Genes: Bacillus_velezensis_UCMB5036__.RAST.CDS.2115 and Bacillus_velezensis_UCMB5036__.RAST.CDS.2116

9. anthranilate synthase 2, EC 4.1.3.27
   chorismate + Ammonium → anthranilate + Water + proton + Pyruvate  (cytosol)
   Genes: Bacillus_velezensis_UCMB5036__.RAST.CDS.2120 and Bacillus_velezensis_UCMB5036__.RAST.CDS.79
   MetaNetX MNXR81688

Subsystem: Tryptophan metabolism